Organism: Escherichia coli (strain ATCC 8739 / DSM 1576 / Crooks)
Category: Metabolite Pathway / Metabolic
Propagated by homology from SMP0641513

## Description
Phospholipids are membrane components in E. coli. The major phospholipids of E. coli are phosphatidylethanolamine, phosphatidylglycerol, and cardiolipin. All phospholipids contain sn-glycerol-3-phosphate esterified with fatty acids at the sn-1 and sn-2 positions. The reaction starts from a glycerone phosphate (dihydroxyacetone phosphate) produced in glycolysis. The glycerone phosphate is transformed into an sn-glycerol 3-phosphate (glycerol 3 phosphate) by NADPH-driven glycerol-3-phosphate dehydrogenase. sn-Glycerol 3-phosphate is transformed to a 1-acyl-sn-glycerol 3-phosphate (lysophosphatidic acid). This can be achieved by an sn-glycerol-3-phosphate acyltransferase that interacts either with a long-chain acyl-CoA or with an acyl-[acp]. The 1-acyl-sn-glycerol 3-phosphate is transformed into a 1,2-diacyl-sn-glycerol 3-phosphate (phosphatidic acid) through a 1-acylglycerol-3-phosphate O-acyltransferase. This compound is then converted into a CPD-diacylglycerol through a CTP phosphatidate cytididyltransferase. CPD-diacylglycerol can be transformed either into an L-1-phosphatidylserine or an L-1-phosphatidylglycerol-phosphate through a phosphatidylserine synthase or a phosphatidylglycerophosphate synthase, respectively. The L-1-phosphatidylserine transforms into L-1-phosphatidylethanolamine through a phosphatidylserine decarboxylase. On the other hand, L-1-phosphatidylglycerol-phosphate gets transformed into an L-1-phosphatidyl-glycerol through a phosphatidylglycerophosphatase. These 2 products combine to produce a cardiolipin and an ethanolamine. The L-1 phosphatidyl-glycerol can also interact with cardiolipin synthase resulting in a glycerol and a cardiolipin.

## References
PMID 8041620, PMID 9278503, PMID 16738553, PMID 10074094, PMID 6251087, PMID 6997313, PMID 1557036, PMID 2995358, PMID 2002065, PMID 9205837, PMID 3042771, PMID 7610040, PMID 2846511, PMID 8940025, PMID 9097039, PMID 2846510, PMID 8905232

Pathway: Cardiolipin Biosynthesis CL(17:0cycw7/16:0/17:0cycw7/14:0) (SMP0669356)